Fructose and mannose metabolism in Haemophilus haemolyticus M19501
Subsystem of AGORA2 Haemophilus haemolyticus M19501, a genome-scale metabolic model of Haemophilus haemolyticus M19501, version 2.01. It holds 6 reactions and 7 genes.
Reactions are grouped by the subsystem they have in other AGORA2 strains.

1. Fucokinase, EC 2.7.1.52
   ATP + L-fucose -> ADP + L-Fucose 1-phosphate + H+  (cytoplasm)
   Genes: g.23309.CDS.1563
   MetaNetX MNXR99595

2. Phosphomannomutase, EC 5.4.2.8
   D-Mannose 1-phosphate <-> D-Mannose 6-phosphate  (cytoplasm)
   Genes: g.23309.CDS.1376
   Rhea 11143; KEGG R01818; MetaNetX MNXR101729

3. Mannose-6-Phosphate Isomerase, EC 5.3.1.8
   D-Mannose 6-phosphate <-> D-Fructose 6-phosphate  (cytoplasm)
   Genes: g.23309.CDS.1466 or g.23309.CDS.1140
   KEGG R01819; MetaNetX MNXR101382

4. xylose isomerase, EC 5.3.1.5
   D-glucose <-> D-Fructose  (cytoplasm)
   Genes: g.23309.CDS.1451
   MetaNetX MNXR93649

5. Ketohexokinase, EC 2.7.1.3
   ATP + D-Fructose -> ADP + D-Fructose 1-phosphate + H+  (cytoplasm)
   Genes: g.23309.CDS.1579
   Rhea 18148; KEGG R00866; MetaNetX MNXR100936

6. D-Fructose 1-Phosphate D-Glyceraldehyde-3-Phosphate-Lyase, EC 4.1.2.13
   D-Fructose 1-phosphate <-> Dihydroxyacetone phosphate + D-Glyceraldehyde  (cytoplasm)
   Genes: g.23309.CDS.635
   Rhea 30854; KEGG R02568; MetaNetX MNXR99460

Genes: g.23309.CDS.635, g.23309.CDS.1563, g.23309.CDS.1579, g.23309.CDS.1466, g.23309.CDS.1140, g.23309.CDS.1376, g.23309.CDS.1451